Nitrogen metabolism in Azospirillum thiophilum
Subsystem of KBase model GCF_001305595.1, a genome-scale metabolic model of Azospirillum thiophilum. It holds 7 reactions and 12 genes.
The model file names no subsystems; reactions are grouped by the subsystem or pathway that their identifiers have in BiGG, VMH, KEGG or MetaCyc, so a group may be only a fragment of its pathway.

reaction | equation | compartment | EC | gene rule | PMID
rxn01806_c0: nitrous-oxide:NAD+ oxidoreductase | NADH + H+ + 2 NO <=> H2O + NAD + Nitrous oxide | cytosol | 1.7.1.14 | AL072_RS17300 or AL072_RS17305 | -
rxn00568_c0: ammonium-hydroxide:NADP+ oxidoreductase | 3 NADH + 5 H+ + Nitrite => 2 H2O + 3 NAD + NH3 | cytosol | 1.6.6.-, 1.7.1.15, 1.7.1.4 | AL072_RS31215 and AL072_RS31205 and AL072_RS31210 | -
rxn00102_c0: carbonate hydro-lyase (carbon-dioxide-forming) | H+ + H2CO3 <=> H2O + CO2 | cytosol | 4.2.1.1 | AL072_RS23875 and AL072_RS11110 | -
rxn03990_c0: nitric oxide, NAD(P)H2:oxygen oxidoreductase | NADH + 2 O2 + 2 NO <=> NAD + H+ + 2 Nitrate | cytosol | 1.14.12.17 | AL072_RS28870 and AL072_RS06620 | -
rxn03991_c0: nitric oxide, NADPH2:oxygen oxidoreductase | NADPH + 2 O2 + 2 NO <=> NADP + H+ + 2 Nitrate | cytosol | 1.14.12.17 | AL072_RS28870 and AL072_RS06620 | -
rxn06874_c0: reduced ferredoxin:dinitrogen oxidoreductase (ATP-hydrolysing) | 16 H2O + 16 ATP + N2 + 8 Reducedferredoxin <=> 16 ADP + 16 Phosphate + 2 NH3 + 6 H+ + 8 Oxidizedferredoxin + H2 | cytosol | 1.18.6.1 | AL072_RS00485 or AL072_RS00490 or AL072_RS00480 | -
rxn00569_c0: Nitrite reductase (NAD(P)H) | 3 NADPH + 5 H+ + Nitrite => 2 H2O + 3 NADP + NH3 | cytosol | 1.7.1.4 | AL072_RS31205 or AL072_RS31210 | -

Genes: AL072_RS17300, AL072_RS17305, AL072_RS31215, AL072_RS31205, AL072_RS31210, AL072_RS23875, AL072_RS11110, AL072_RS28870, AL072_RS06620, AL072_RS00485, AL072_RS00490, AL072_RS00480